One subsystem of 764299.3 (emmamglass/ProbioticsAndWomensHealth), a genome-scale metabolic model of Streptococcus ictaluri 707-05: 22 reactions and 25 genes.
The model file names no subsystems; reactions are grouped by the subsystem or pathway that their identifiers have in BiGG, VMH, KEGG or MetaCyc, so a group may be only a fragment of its pathway.
Gene identifiers with a prefix, such as tta:Theth_1508, appear to be sequence matches in KEGG and can belong to other species.

1. L-Cystine L-Cysteine-Lyase (Deaminating), EC 4.4.1.1, 4.4.1.8
   L-Cystine + H2O ⇌ Thiocysteine + NH3 + Pyruvate  (cytosol)
   Genes: tta:Theth_1508

2. 3-Mercaptopyruvate:cyanide sulfurtransferase, EC 2.8.1.2
   Sulfite + Mercaptopyruvate ⇌ Pyruvate + H2S2O3  (cytosol)
   Genes: frc:KX01_414

3. Beta-cystathionase, EC 4.4.1.8
   (2R)-2-azaniumyl-4-{[(2R)-2-azaniumyl-2-carboxylatoethyl]sulfanyl}butanoate + H2O → NH3 + Pyruvate + Homocysteine  (cytosol)
   Genes: tta:Theth_1508

4. 5-Methyltetrahydropteroyltriglutamate---Homocysteine S-Methyltransferase, EC 2.1.1.14
   Homocysteine + 5-Methyltetrahydropteroyltri-L-glutamate → L-Methionine + Tetrahydropteroyltri-L-glutamate  (cytosol)
   Genes: ssob:DK181_06685

5. 2-keto-4-methylthiobutyrate transamination, EC 2.6.1.5, 2.6.1.57
   4-methylthio 2-oxobutyrate + L-Glutamate ⇌ 2-Oxoglutarate + L-Methionine  (cytosol)
   Genes: mdv:C5Q96_00430

6. L-Cysteate:2-oxoglutarate aminotransferase, EC 2.6.1.1
   L-Cysteate + 2-Oxoglutarate ⇌ 3-Sulfopyruvate + L-Glutamate  (cytosol)
   Genes: ctae:BGI42_03775

7. 3-Sulfino-L-Alanine:2-Oxoglutarate Aminotransferase, EC 2.6.1.1
   3-Sulfinoalanine + 2-Oxoglutarate ⇌ 3-Sulfinopyruvate + L-Glutamate  (cytosol)
   Genes: ctae:BGI42_03775

8. CGT, EC 2.6.1.1, 2.6.1.3
   Mercaptopyruvate + L-Glutamate ⇌ 2-Oxoglutarate + L-Cysteine  (cytosol)
   Genes: ctae:BGI42_03775

9. L-Cysteine Hydrogen-Sulfide-Lyase (Deaminating; Pyruvate-Forming), EC 4.1.99.1, 4.4.1.1, 4.4.1.28
   L-Cysteine + H2O → H2S + NH3 + Pyruvate + H+  (cytosol)
   Genes: tta:Theth_1508

10. Cysteine Synthase, EC 2.5.1.47, 2.5.1.65
   H2S + O-Acetyl-L-serine → Acetate + L-Cysteine  (cytosol)
   Genes: sezo:SeseC_02074

11. L-methionine:oxidized-thioredoxin S-oxidoreductase, EC 1.8.4.13, 1.8.4.14
   H2O + L-Methionine + trdox ⇌ L-Methionine S-oxide + trdrd  (cytosol)
   Genes: seq:SZO_13230

12. 5-Methyltetrahydrofolate:L-homocysteine S-methyltransferase, EC 2.1.1.13
   5-Methyltetrahydrofolate + Homocysteine ⇌ L-Methionine + Tetrahydrofolate  (cytosol)
   Genes: daa:AKL17_2636

13. Methionine Adenosyltransferase, EC 2.5.1.6
   H2O + ATP + L-Methionine → Phosphate + PPi + S-Adenosyl-L-methionine + H+  (cytosol)
   Genes: sda:GGS_1284 or geq:CG018_04705

14. DNA (cytosine-5-)-methyltransferase, EC 2.1.1.37
   DNA cytosine + S-Adenosyl-L-methionine ⇌ DNA 5-methylcytosine + S-Adenosyl-homocysteine + H+  (cytosol)
   Genes: absi:A9CBEGH2_04790 or ank:AnaeK_3948 or rto:RTO_14860 or mani:DP067_03585 or blau:DQQ01_14690

15. S-Adenosyl-L-homocysteine homocysteinylribohydrolase, EC 3.2.2.9
   S-Adenosyl-homocysteine + H2O ⇌ S-Ribosylhomocysteine + Adenine  (cytosol)
   Genes: seu:SEQ_1662 or bfm:BP422_16595

16. 5'-methylthioadenosine nucleosidase, EC 3.2.2.16, 3.2.2.9
   5-Methylthioadenosine + H2O ⇌ 5-Methylthio-D-ribose + Adenine  (cytosol)
   Genes: seu:SEQ_1662 or bfm:BP422_16595

17. S-(5-deoxy-D-ribos-5-yl)-L-homocysteine homocysteine-lyase[(4S)-4,5-dihydroxypentan-2,3-dione-forming], EC 4.4.1.21
   S-Ribosylhomocysteine → N-(3-Oxododecanoyl)homoserine lactone + Homocysteine  (cytosol)
   Genes: spy:SPy_1642

18. L-Serine hydro-lyase (deaminating), EC 4.3.1.17
   L-Serine ⇌ Dehydroalanine + H2O  (cytosol)
   Genes: sik:K710_2190 or seq:SZO_19150 or sez:Sez_1934

19. Serine Acetyltransferase, EC 2.3.1.30
   Acetyl-CoA + L-Serine ⇌ CoA + O-Acetyl-L-serine  (cytosol)
   Genes: sds:SDEG_0261 or mpl:Mpal_1220

20. 3-Mercaptolactate:NAD+ oxidoreductase, EC 1.1.1.27
   3-Mercaptolactate + NAD ⇌ NADH + H+ + Mercaptopyruvate  (cytosol)
   Genes: sds:SDEG_0911

21. Putrescine Aminopropyltransferase, EC 2.5.1.16
   S-Adenosylmethioninamine + Putrescine ⇌ Spermidine + H+ + 5-Methylthioadenosine  (cytosol)
   Genes: dat:HRM2_06250

22. S-Adenosylmethioninamine:Spermidine 3-Aminopropyltransferase, EC 2.5.1.16, 2.5.1.22
   Spermine + H+ + 5-Methylthioadenosine ⇌ Spermidine + S-Adenosylmethioninamine  (cytosol)
   Genes: dat:HRM2_06250

Genes: seu:SEQ_1662, bfm:BP422_16595, ssob:DK181_06685, tta:Theth_1508, ctae:BGI42_03775, dat:HRM2_06250, spy:SPy_1642, sik:K710_2190, seq:SZO_19150, sez:Sez_1934, mdv:C5Q96_00430, absi:A9CBEGH2_04790, ank:AnaeK_3948, rto:RTO_14860, mani:DP067_03585, blau:DQQ01_14690, frc:KX01_414, seq:SZO_13230, daa:AKL17_2636, sda:GGS_1284, geq:CG018_04705, sezo:SeseC_02074, sds:SDEG_0261, mpl:Mpal_1220, sds:SDEG_0911

Subsystem: Cysteine and methionine metabolism